Pathway: Biosynthesis of cofactors - Brevundimonas staleyi
KEGG pathway bsta01240
Organism: Brevundimonas staleyi (Prokaryotes > Bacteria > Alphaproteobacteria > Brevundimonas)
The steps and any description are KEGG's general ones. This genome's genes are matched to them by orthology.
Class: Pathway map

## Tetrahydrofolate biosynthesis, GTP => THF (module M00126, complete in this genome)
(1) GTP => Formamidopyrimidine nucleoside triphosphate. GTP + H2O <=> Formamidopyrimidine nucleoside triphosphate (R00428, EC 3.5.4.16). Catalysed by GTP cyclohydrolase IA: folE (ACETK8_09040).
(2) Formamidopyrimidine nucleoside triphosphate => 2,5-Diaminopyrimidine nucleoside triphosphate. Formamidopyrimidine nucleoside triphosphate + H2O <=> 2,5-Diaminopyrimidine nucleoside triphosphate + Formate (R05046, EC 3.5.4.16). Catalysed by GTP cyclohydrolase IA: folE.
(3) 2,5-Diaminopyrimidine nucleoside triphosphate <=> 2,5-Diamino-6-(5'-triphosphoryl-3',4'-trihydroxy-2'-oxopentyl)-amino-4-oxopyrimidine (R05048, EC 3.5.4.16). Catalysed by GTP cyclohydrolase IA: folE.
(4) 2,5-Diamino-6-(5'-triphosphoryl-3',4'-trihydroxy-2'-oxopentyl)-amino-4-oxopyrimidine => 7,8-Dihydroneopterin 3'-triphosphate. 7,8-Dihydroneopterin 3'-triphosphate + H2O <=> 2,5-Diamino-6-(5'-triphosphoryl-3',4'-trihydroxy-2'-oxopentyl)-amino-4-oxopyrimidine (R04639, EC 3.5.4.16). Catalysed by GTP cyclohydrolase IA: folE.
(5) 7,8-Dihydroneopterin 3'-triphosphate => Dihydroneopterin phosphate. Reaction R04638. No gene is listed for this step.
(6) Dihydroneopterin phosphate => 7,8-Dihydroneopterin. Reaction R04621. No gene is listed for this step.
  Alternative to steps 5-6: 7,8-Dihydroneopterin 3'-triphosphate => 7,8-Dihydroneopterin. 7,8-Dihydroneopterin 3'-triphosphate + 3 H2O <=> 7,8-Dihydroneopterin + 3 Orthophosphate (R04620, EC 3.1.3.1). Catalysed by alkaline phosphatase D: ACETK8_14835, ACETK8_16895, ACETK8_17060.
(7) 7,8-Dihydroneopterin => 6-(Hydroxymethyl)-7,8-dihydropterin. 7,8-Dihydroneopterin <=> Glycolaldehyde + 6-(Hydroxymethyl)-7,8-dihydropterin (R03504, EC 4.1.2.25). Catalysed by 7,8-dihydroneopterin aldolase/epimerase/oxygenase: folB (ACETK8_05075).
(8) 6-(Hydroxymethyl)-7,8-dihydropterin => 6-Hydroxymethyl-7,8-dihydropterin diphosphate. ATP + 6-(Hydroxymethyl)-7,8-dihydropterin <=> AMP + 6-Hydroxymethyl-7,8-dihydropterin diphosphate (R03503, EC 2.7.6.3). Catalysed by 2-amino-4-hydroxy-6-hydroxymethyldihydropteridine diphosphokinase: folK (ACETK8_11715).
(9) From the product of step 7: 6-(Hydroxymethyl)-7,8-dihydropterin => Dihydropteroate. 6-(Hydroxymethyl)-7,8-dihydropterin + 4-Aminobenzoate <=> Dihydropteroate + H2O (R03066, EC 2.5.1.15). Catalysed by dihydropteroate synthase: folP (ACETK8_04825).
(10) From the product of step 8: 6-Hydroxymethyl-7,8-dihydropterin diphosphate => Dihydropteroate. 6-Hydroxymethyl-7,8-dihydropterin diphosphate + 4-Aminobenzoate <=> Diphosphate + Dihydropteroate (R03067, EC 2.5.1.15). Catalysed by dihydropteroate synthase: folP.
(11) Dihydropteroate => Dihydrofolate. ATP + Dihydropteroate + L-Glutamate <=> ADP + Orthophosphate + Dihydrofolate (R02237, EC 6.3.2.12, 6.3.2.17). Catalysed by dihydrofolate synthase / folylpolyglutamate synthase: ACETK8_04400.
(12) Dihydrofolate <=> Tetrahydrofolate. Tetrahydrofolate + NAD+ <=> Dihydrofolate + NADH + H+ (R00936, EC 1.5.1.3). Catalysed by dihydrofolate reductase: ACETK8_09940. Alternatively: Tetrahydrofolate + NADP+ <=> Dihydrofolate + NADPH + H+ (R00939, EC 1.5.1.3). Catalysed by dihydrofolate reductase: ACETK8_09940.

## Pyrimidine ribonucleotide biosynthesis, UMP => UDP/UTP,CDP/CTP (module M00052, complete in this genome)
(1) UMP <=> UDP. ATP + UMP <=> ADP + UDP (R00158, EC 2.7.4.22). Catalysed by uridylate kinase: pyrH (ACETK8_11655).
(2) UDP <=> UTP. ATP + UDP <=> ADP + UTP (R00156, EC 2.7.4.6). Catalysed by nucleoside-diphosphate kinase: ndk (ACETK8_09415).
(3) UTP => CTP. ATP + UTP + Ammonia <=> ADP + Orthophosphate + CTP (R00571, EC 6.3.4.2). Catalysed by CTP synthase: ACETK8_11505. Alternatively: ATP + UTP + L-Glutamine + H2O <=> ADP + Orthophosphate + CTP + L-Glutamate (R00573, EC 6.3.4.2). Catalysed by CTP synthase: ACETK8_11505.
(4) CTP <=> CDP. ATP + CDP <=> ADP + CTP (R00570, EC 2.7.4.6). Catalysed by nucleoside-diphosphate kinase: ndk.

## NAD biosynthesis, aspartate => quinolinate => NAD (module M00115, complete in this genome)
(1) L-Aspartate => Iminoaspartate. L-Aspartate + Oxygen <=> Iminoaspartate + Hydrogen peroxide (R00481, EC 1.4.3.16). Catalysed by L-aspartate oxidase: ACETK8_18490.
(2) Iminoaspartate => Quinolinate. Quinolinate + 2 H2O + Orthophosphate <=> Iminoaspartate + Glycerone phosphate (R04292, EC 2.5.1.72). Catalysed by quinolinate synthase: nadA (ACETK8_18500).
(3) Quinolinate => Nicotinate D-ribonucleotide. Nicotinate D-ribonucleotide + Diphosphate + CO2 <=> Quinolinate + 5-Phospho-alpha-D-ribose 1-diphosphate (R03348, EC 2.4.2.19). Catalysed by nicotinate-nucleotide pyrophosphorylase (carboxylating): nadC (ACETK8_18485).
(4) Nicotinate D-ribonucleotide => Deamino-NAD+. ATP + Nicotinate D-ribonucleotide <=> Diphosphate + Deamino-NAD+ (R03005, EC 2.7.7.18). Catalysed by nicotinate-nucleotide adenylyltransferase: ACETK8_00460.
(5) Deamino-NAD+ => NAD+. ATP + Deamino-NAD+ + L-Glutamine + H2O <=> AMP + Diphosphate + NAD+ + L-Glutamate (R00257, EC 6.3.5.1). Catalysed by NAD+ synthase (glutamine-hydrolysing): ACETK8_02640.

## Pantothenate biosynthesis, valine/L-aspartate => pantothenate (module M00119, complete in this genome)
(1) L-Valine <=> 3-Methyl-2-oxobutanoic acid. L-Valine + 2-Oxoglutarate <=> 3-Methyl-2-oxobutanoic acid + L-Glutamate (R01214, EC 2.6.1.42). Catalysed by branched-chain amino acid aminotransferase: ACETK8_06515.
(2) 3-Methyl-2-oxobutanoic acid => 2-Dehydropantoate. 5,10-Methylenetetrahydrofolate + 3-Methyl-2-oxobutanoic acid + H2O <=> Tetrahydrofolate + 2-Dehydropantoate (R01226, EC 2.1.2.11). Catalysed by 3-methyl-2-oxobutanoate hydroxymethyltransferase: panB (ACETK8_12105).
(3) 2-Dehydropantoate => (R)-Pantoate. (R)-Pantoate + NADP+ <=> 2-Dehydropantoate + NADPH + H+ (R02472, EC 1.1.1.169). Catalysed by 2-dehydropantoate 2-reductase: ACETK8_16725.
(4) New starting compound: L-Aspartate => beta-Alanine. L-Aspartate <=> beta-Alanine + CO2 (R00489, EC 4.1.1.11). Catalysed by aspartate 1-decarboxylase: panD (ACETK8_16645).
(5) (R)-Pantoate + beta-Alanine => Pantothenate. ATP + (R)-Pantoate + beta-Alanine <=> AMP + Diphosphate + Pantothenate (R02473, EC 6.3.2.1). Catalysed by pantoate--beta-alanine ligase: panC (ACETK8_12545).

## Coenzyme A biosynthesis, pantothenate => CoA (module M00120, complete in this genome)
(1) Pantothenate => D-4'-Phosphopantothenate. ATP + Pantothenate <=> ADP + D-4'-Phosphopantothenate (R03018, EC 2.7.1.33). Catalysed by type III pantothenate kinase: ACETK8_14005.
(2) D-4'-Phosphopantothenate => (R)-4'-Phosphopantothenoyl-L-cysteine. CTP + D-4'-Phosphopantothenate + L-Cysteine <=> CMP + Diphosphate + (R)-4'-Phosphopantothenoyl-L-cysteine (R04231, EC 6.3.2.5). Catalysed by phosphopantothenoylcysteine decarboxylase / phosphopantothenate---cysteine ligase: coaBC (ACETK8_02190).
(3) (R)-4'-Phosphopantothenoyl-L-cysteine => Pantetheine 4'-phosphate. (R)-4'-Phosphopantothenoyl-L-cysteine <=> Pantetheine 4'-phosphate + CO2 (R03269, EC 4.1.1.36). Catalysed by phosphopantothenoylcysteine decarboxylase / phosphopantothenate---cysteine ligase: coaBC.
(4) Pantetheine 4'-phosphate => Dephospho-CoA. ATP + Pantetheine 4'-phosphate <=> Diphosphate + Dephospho-CoA (R03035, EC 2.7.7.3). Catalysed by pantetheine-phosphate adenylyltransferase: coaD (ACETK8_16060).
(5) Dephospho-CoA => CoA. ATP + Dephospho-CoA <=> ADP + CoA (R00130, EC 2.7.1.24). Catalysed by dephospho-CoA kinase: coaE (ACETK8_02090).

## Adenine ribonucleotide biosynthesis, IMP => ADP,ATP (module M00049, complete in this genome)
(1) IMP => N6-(1,2-Dicarboxyethyl)-AMP. GTP + IMP + L-Aspartate <=> GDP + Orthophosphate + N6-(1,2-Dicarboxyethyl)-AMP (R01135, EC 6.3.4.4). Catalysed by adenylosuccinate synthase: ACETK8_06325.
(2) N6-(1,2-Dicarboxyethyl)-AMP => AMP. N6-(1,2-Dicarboxyethyl)-AMP <=> Fumarate + AMP (R01083, EC 4.3.2.2). Catalysed by adenylosuccinate lyase: purB (ACETK8_16805).
(3) AMP => ADP. ATP + AMP <=> 2 ADP (R00127, EC 2.7.4.3). Catalysed by adenylate kinase: ACETK8_12315.
(4) ADP => ATP. ATP + NDP <=> ADP + Nucleoside triphosphate (R00331, EC 2.7.4.6). Catalysed by nucleoside-diphosphate kinase: ndk.

## Lipoic acid biosynthesis, plants and bacteria, octanoyl-ACP => dihydrolipoyl-E2/H (module M00881, complete in this genome)
(1) Octanoyl-[acp] => [Lipoyl-carrier protein E2]-N6-octanoyl-L-lysine. Octanoyl-[acp] + Lipoyl-carrier protein E2 <=> [Lipoyl-carrier protein E2]-N6-octanoyl-L-lysine + Acyl-carrier protein (R12427, EC 2.3.1.181). Catalysed by lipoyl(octanoyl) transferase: lipB (ACETK8_08315).
(2) [Lipoyl-carrier protein E2]-N6-octanoyl-L-lysine => Enzyme N6-(dihydrolipoyl)lysine. [Lipoyl-carrier protein E2]-N6-octanoyl-L-lysine + [Fe-S] cluster scaffold protein carrying a [4Fe-4S]2+ cluster + 2 S-Adenosyl-L-methionine + 2 Reduced [2Fe-2S] ferredoxin + 8 H+ <=> Enzyme N6-(dihydrolipoyl)lysine + [Fe-S] cluster scaffold protein + 2 Hydrogen sulfide + 4 Fe2+ + 2 L-Methionine + 2 5'-Deoxyadenosine + 2 Oxidized [2Fe-2S] ferredoxin (R12423, EC 2.8.1.8). Catalysed by lipoyl synthase: lipA (ACETK8_11360).
(3) From the substrate of step 1: Octanoyl-[acp] => [Glycine cleavage system H]-N6-octanoyl-L-lysine. Octanoyl-[acp] + Glycine cleavage system H <=> [Glycine cleavage system H]-N6-octanoyl-L-lysine + Acyl-carrier protein (R12428, EC 2.3.1.181). Catalysed by lipoyl(octanoyl) transferase: lipB.
(4) [Glycine cleavage system H]-N6-octanoyl-L-lysine => Dihydrolipoylprotein. [Glycine cleavage system H]-N6-octanoyl-L-lysine + [Fe-S] cluster scaffold protein carrying a [4Fe-4S]2+ cluster + 2 S-Adenosyl-L-methionine + 2 Reduced [2Fe-2S] ferredoxin + 8 H+ <=> Dihydrolipoylprotein + [Fe-S] cluster scaffold protein + 2 Hydrogen sulfide + 4 Fe2+ + 2 L-Methionine + 2 5'-Deoxyadenosine + 2 Oxidized [2Fe-2S] ferredoxin (R12424, EC 2.8.1.8). Catalysed by lipoyl synthase: lipA.

## Glutathione biosynthesis, glutamate => glutathione (module M00118, complete in this genome)
(1) L-Glutamate => gamma-L-Glutamyl-L-cysteine. ATP + L-Glutamate + L-Cysteine <=> ADP + Orthophosphate + gamma-L-Glutamyl-L-cysteine (R00894, EC 6.3.2.2). Catalysed by glutamate---cysteine ligase: ACETK8_04415.
(2) gamma-L-Glutamyl-L-cysteine => Glutathione. ATP + gamma-L-Glutamyl-L-cysteine + Glycine <=> ADP + Orthophosphate + Glutathione (R00497, EC 6.3.2.3). Catalysed by glutathione synthase: gshB (ACETK8_02480).

## Riboflavin biosynthesis, plants and bacteria, GTP => riboflavin/FMN/FAD (module M00125, partly present)
(1) GTP => 2,5-Diamino-6-(5-phospho-D-ribosylamino)pyrimidin-4(3H)-one. GTP + 4 H2O <=> Formate + 2,5-Diamino-6-(5-phospho-D-ribosylamino)pyrimidin-4(3H)-one + 2 Orthophosphate (R00425, EC 3.5.4.25). Catalysed by 3,4-dihydroxy 2-butanone 4-phosphate synthase / GTP cyclohydrolase II: ribB (ACETK8_10340).
(2) 2,5-Diamino-6-(5-phospho-D-ribosylamino)pyrimidin-4(3H)-one => 5-Amino-6-(5'-phosphoribosylamino)uracil. 2,5-Diamino-6-(5-phospho-D-ribosylamino)pyrimidin-4(3H)-one + H2O <=> 5-Amino-6-(5'-phosphoribosylamino)uracil + Ammonia (R03459, EC 3.5.4.26). Catalysed by diaminohydroxyphosphoribosylaminopyrimidine deaminase / 5-amino-6-(5-phosphoribosylamino)uracil reductase: ACETK8_01850, ACETK8_10330.
(3) 5-Amino-6-(5'-phosphoribosylamino)uracil => 5-Amino-6-(5'-phospho-D-ribitylamino)uracil. 5-Amino-6-(5'-phospho-D-ribitylamino)uracil + NADP+ <=> 5-Amino-6-(5'-phosphoribosylamino)uracil + NADPH + H+ (R03458, EC 1.1.1.193). Catalysed by diaminohydroxyphosphoribosylaminopyrimidine deaminase / 5-amino-6-(5-phosphoribosylamino)uracil reductase: ACETK8_01850, ACETK8_10330.
(4) 5-Amino-6-(5'-phospho-D-ribitylamino)uracil => 5-Amino-6-(1-D-ribitylamino)uracil. Reaction R07280. No gene is listed for this step.
(5) New starting compound: D-Ribulose 5-phosphate => L-3,4-Dihydroxybutan-2-one 4-phosphate. D-Ribulose 5-phosphate <=> L-3,4-Dihydroxybutan-2-one 4-phosphate + Formate (R07281, EC 4.1.99.12). Catalysed by 3,4-dihydroxy 2-butanone 4-phosphate synthase / GTP cyclohydrolase II: ribB.
(6) 5-Amino-6-(1-D-ribitylamino)uracil + L-3,4-Dihydroxybutan-2-one 4-phosphate => 6,7-Dimethyl-8-(D-ribityl)lumazine. 5-Amino-6-(1-D-ribitylamino)uracil + L-3,4-Dihydroxybutan-2-one 4-phosphate <=> 6,7-Dimethyl-8-(D-ribityl)lumazine + 2 H2O + Orthophosphate (R04457, EC 2.5.1.78). Catalysed by 6,7-dimethyl-8-ribityllumazine synthase: ribH (ACETK8_10345).
(7) 6,7-Dimethyl-8-(D-ribityl)lumazine => Riboflavin. 2 6,7-Dimethyl-8-(D-ribityl)lumazine <=> Riboflavin + 5-Amino-6-(1-D-ribitylamino)uracil (R00066, EC 2.5.1.9). Catalysed by riboflavin synthase: ACETK8_10335.
(8) Riboflavin => FMN. ATP + Riboflavin <=> ADP + FMN (R00549, EC 2.7.1.26). Catalysed by riboflavin kinase / FMN adenylyltransferase: ACETK8_08785.
(9) FMN => FAD. ATP + FMN <=> Diphosphate + FAD (R00161, EC 2.7.7.2). Catalysed by riboflavin kinase / FMN adenylyltransferase: ACETK8_08785.

## Heme biosynthesis, plants and bacteria, glutamate => heme (module M00121, partly present)
(1) L-Glutamate => L-Glutamyl-tRNA(Glu). tRNA(Glu) + L-Glutamate + ATP <=> L-Glutamyl-tRNA(Glu) + Diphosphate + AMP (R05578, EC 6.1.1.17). Catalysed by glutamyl-tRNA synthetase: gltX (ACETK8_11560), gltX (ACETK8_12035).
(2) L-Glutamyl-tRNA(Glu) => (S)-4-Amino-5-oxopentanoate. Reaction R04109. No gene is listed for this step.
(3) (S)-4-Amino-5-oxopentanoate => 5-Aminolevulinate. Reaction R02272. No gene is listed for this step.
(4) 5-Aminolevulinate => Porphobilinogen. 2 5-Aminolevulinate <=> Porphobilinogen + 2 H2O (R00036, EC 4.2.1.24). Catalysed by porphobilinogen synthase: hemB (ACETK8_10270).
(5) Porphobilinogen => Hydroxymethylbilane. 4 Porphobilinogen + H2O <=> Hydroxymethylbilane + 4 Ammonia (R00084, EC 2.5.1.61). Catalysed by hydroxymethylbilane synthase: hemC (ACETK8_02355).
(6) Hydroxymethylbilane => Uroporphyrinogen III. Hydroxymethylbilane <=> Uroporphyrinogen III + H2O (R03165, EC 4.2.1.75). Catalysed by uroporphyrinogen-III synthase: ACETK8_02350.
(7) Uroporphyrinogen III => Coproporphyrinogen III. Uroporphyrinogen III <=> Coproporphyrinogen III + 4 CO2 (R03197, EC 4.1.1.37). Catalysed by uroporphyrinogen decarboxylase: hemE (ACETK8_02070).
(8) Coproporphyrinogen III => Protoporphyrinogen IX. Coproporphyrinogen III + Oxygen <=> Protoporphyrinogen IX + 2 CO2 + 2 H2O (R03220, EC 1.3.3.3). Catalysed by coproporphyrinogen III oxidase: hemF (ACETK8_06870).
(9) Protoporphyrinogen IX => Protoporphyrin. Protoporphyrinogen IX + 3 Acceptor <=> Protoporphyrin + 3 Reduced acceptor (R12605, EC 1.3.99.-). Catalysed by protoporphyrinogen IX oxidase: ACETK8_02060.
(10) Protoporphyrin => Heme. Protoporphyrin + Fe2+ <=> Heme + 2 H+ (R00310, EC 4.98.1.1). Catalysed by protoporphyrin/coproporphyrin ferrochelatase: hemH (ACETK8_02065).

## Pimeloyl-ACP biosynthesis, BioC-BioH pathway, malonyl-ACP => pimeloyl-ACP (module M00572, partly present)
(1) Malonyl-[acyl-carrier protein] => Malonyl-[acp] methyl ester. Reaction R09543. No gene is listed for this step.
(2) Malonyl-[acp] methyl ester => 3-Ketoglutaryl-[acp] methyl ester. Malonyl-[acp] methyl ester + Malonyl-[acyl-carrier protein] <=> 3-Ketoglutaryl-[acp] methyl ester + CO2 + Acyl-carrier protein (R10115, EC 2.3.1.179, 2.3.1.41). Catalysed by 3-oxoacyl-[acyl-carrier-protein] synthase I: fabB (ACETK8_03395); 3-oxoacyl-[acyl-carrier-protein] synthase II: fabF (ACETK8_07730).
(3) 3-Ketoglutaryl-[acp] methyl ester => 3-Hydroxyglutaryl-[acp] methyl ester. 3-Ketoglutaryl-[acp] methyl ester + NADPH + H+ <=> 3-Hydroxyglutaryl-[acp] methyl ester + NADP+ (R10116, EC 1.1.1.100). Catalysed by 3-oxoacyl-[acyl-carrier protein] reductase: ACETK8_00575, fabG (ACETK8_07720), ACETK8_08020, fabG (ACETK8_14745), ACETK8_17680.
(4) 3-Hydroxyglutaryl-[acp] methyl ester => Enoylglutaryl-[acp] methyl ester. 3-Hydroxyglutaryl-[acp] methyl ester <=> Enoylglutaryl-[acp] methyl ester + H2O (R10117, EC 4.2.1.59). Catalysed by 3-hydroxyacyl-[acyl-carrier-protein] dehydratase: fabZ (ACETK8_11610).
(5) Enoylglutaryl-[acp] methyl ester => Glutaryl-[acp] methyl ester. Enoylglutaryl-[acp] methyl ester + NADPH + H+ <=> Glutaryl-[acp] methyl ester + NADP+ (R10118, EC 1.3.1.10). Catalysed by enoyl-[acyl-carrier protein] reductase I: ACETK8_03400.
(6) Glutaryl-[acp] methyl ester => 3-Ketopimeloyl-[acp] methyl ester. Glutaryl-[acp] methyl ester + Malonyl-[acyl-carrier protein] <=> 3-Ketopimeloyl-[acp] methyl ester + CO2 + Acyl-carrier protein (R10119, EC 2.3.1.179, 2.3.1.41). Catalysed by 3-oxoacyl-[acyl-carrier-protein] synthase I: fabB; 3-oxoacyl-[acyl-carrier-protein] synthase II: fabF.
(7) 3-Ketopimeloyl-[acp] methyl ester => 3-Hydroxypimeloyl-[acp] methyl ester. 3-Ketopimeloyl-[acp] methyl ester + NADPH + H+ <=> 3-Hydroxypimeloyl-[acp] methyl ester + NADP+ (R10120, EC 1.1.1.100). Catalysed by 3-oxoacyl-[acyl-carrier protein] reductase: ACETK8_00575, fabG, ACETK8_08020, ACETK8_17680.
(8) 3-Hydroxypimeloyl-[acp] methyl ester => Enoylpimeloyl-[acp] methyl ester. 3-Hydroxypimeloyl-[acp] methyl ester <=> Enoylpimeloyl-[acp] methyl ester + H2O (R10121, EC 4.2.1.59). Catalysed by 3-hydroxyacyl-[acyl-carrier-protein] dehydratase: fabZ.
(9) Enoylpimeloyl-[acp] methyl ester => Pimeloyl-[acyl-carrier protein] methyl ester. Enoylpimeloyl-[acp] methyl ester + NADPH + H+ <=> Pimeloyl-[acyl-carrier protein] methyl ester + NADP+ (R10122, EC 1.3.1.10). Catalysed by enoyl-[acyl-carrier protein] reductase I: ACETK8_03400.
(10) Pimeloyl-[acyl-carrier protein] methyl ester => Pimeloyl-[acyl-carrier protein]. Reaction R09725. No gene is listed for this step.

## Ubiquinone biosynthesis, prokaryotes, chorismate (+ polyprenyl-PP) => ubiquinol (module M00117, partly present)
(1) Chorismate <=> 4-Hydroxybenzoate. Reaction R01302. No gene is listed for this step.
(2) 4-Hydroxybenzoate + all-trans-Polyprenyl diphosphate => 4-Hydroxy-3-polyprenylbenzoate. all-trans-Polyprenyl diphosphate + 4-Hydroxybenzoate <=> 4-Hydroxy-3-polyprenylbenzoate + Diphosphate (R05000, EC 2.5.1.39). Catalysed by 4-hydroxybenzoate polyprenyltransferase: ACETK8_05050.
(3) 4-Hydroxy-3-polyprenylbenzoate => 2-Polyprenylphenol. 2-Polyprenylphenol + CO2 <=> 4-Hydroxy-3-polyprenylbenzoate (R04985, EC 4.1.1.98). Catalysed by 4-hydroxy-3-polyprenylbenzoate decarboxylase: ACETK8_08995; flavin prenyltransferase: ACETK8_09235.
(4) 2-Polyprenylphenol => 2-Polyprenyl-6-hydroxyphenol. Reaction R08768. No gene is listed for this step.
(5) 2-Polyprenyl-6-hydroxyphenol => 2-Polyprenyl-6-methoxyphenol. 2-Polyprenyl-6-hydroxyphenol + S-Adenosyl-L-methionine <=> 2-Polyprenyl-6-methoxyphenol + S-Adenosyl-L-homocysteine (R08769, EC 2.1.1.222). Catalysed by 2-polyprenyl-6-hydroxyphenyl methylase / 3-demethylubiquinone-9 3-methyltransferase: ubiG (ACETK8_01530).
(6) 2-Polyprenyl-6-methoxyphenol => 2-Methoxy-6-all-trans-polyprenyl-1,4-benzoquinol. 2-Polyprenyl-6-methoxyphenol + Oxygen <=> 2-Methoxy-6-all-trans-polyprenyl-1,4-benzoquinol + H2O (R12658, EC 1.14.13.-). Catalysed by 2-octaprenyl-6-methoxyphenol hydroxylase: ACETK8_01940.
(7) 2-Methoxy-6-all-trans-polyprenyl-1,4-benzoquinol => 5-Methoxy-2-methyl-3-(all-trans-polyprenyl)benzene-1,4-diol. S-Adenosyl-L-methionine + 2-Methoxy-6-all-trans-polyprenyl-1,4-benzoquinol <=> S-Adenosyl-L-homocysteine + 5-Methoxy-2-methyl-3-(all-trans-polyprenyl)benzene-1,4-diol (R09737, EC 2.1.1.201). Catalysed by demethylmenaquinone methyltransferase / 2-methoxy-6-polyprenyl-1,4-benzoquinol methylase: ACETK8_00275.
(8) 5-Methoxy-2-methyl-3-(all-trans-polyprenyl)benzene-1,4-diol => 3-Demethylubiquinol. 5-Methoxy-2-methyl-3-(all-trans-polyprenyl)benzene-1,4-diol + Reduced acceptor + Oxygen <=> 3-Demethylubiquinol + Acceptor + H2O (R12067, EC 1.14.99.60). Catalysed by 3-demethoxyubiquinol 3-hydroxylase: ACETK8_03835.
(9) 3-Demethylubiquinol => Ubiquinol. S-Adenosyl-L-methionine + 3-Demethylubiquinol <=> S-Adenosyl-L-homocysteine + Ubiquinol (R12657, EC 2.1.1.64). Catalysed by 2-polyprenyl-6-hydroxyphenyl methylase / 3-demethylubiquinone-9 3-methyltransferase: ubiG.

## De novo pyrimidine biosynthesis, glutamine (+ PRPP) => UMP (module M00051, partly present)
(1) L-Glutamine => Carbamoyl phosphate. 2 ATP + L-Glutamine + HCO3- + H2O <=> 2 ADP + Orthophosphate + L-Glutamate + Carbamoyl phosphate (R00575, EC 6.3.5.5). Catalysed by carbamoyl-phosphate synthase large subunit: carB (ACETK8_18340); carbamoyl-phosphate synthase small subunit: carA (ACETK8_18325).
(2) Carbamoyl phosphate => N-Carbamoyl-L-aspartate. Carbamoyl phosphate + L-Aspartate <=> Orthophosphate + N-Carbamoyl-L-aspartate (R01397, EC 2.1.3.2). Catalysed by aspartate carbamoyltransferase catalytic subunit: ACETK8_09395.
(3) N-Carbamoyl-L-aspartate => (S)-Dihydroorotate. (S)-Dihydroorotate + H2O <=> N-Carbamoyl-L-aspartate (R01993, EC 3.5.2.3). Catalysed by dihydroorotase: pyrC (ACETK8_09400), ACETK8_17690.
(4) (S)-Dihydroorotate => Orotate. (S)-Dihydroorotate + Quinone <=> Orotate + Hydroquinone (R01868, EC 1.3.5.2). Catalysed by dihydroorotate dehydrogenase: ACETK8_18960.
(5) Orotate + 5-Phospho-alpha-D-ribose 1-diphosphate => Orotidine 5'-phosphate. Orotidine 5'-phosphate + Diphosphate <=> Orotate + 5-Phospho-alpha-D-ribose 1-diphosphate (R01870, EC 2.4.2.10). Catalysed by orotate phosphoribosyltransferase: pyrE (ACETK8_13950).
(6) Orotidine 5'-phosphate => UMP. Orotidine 5'-phosphate <=> UMP + CO2 (R00965, EC 4.1.1.23). Catalysed by orotidine-5'-phosphate decarboxylase: pyrF (ACETK8_01285).

## Siroheme biosynthesis, glutamyl-tRNA => siroheme (module M00846, partly present)
(1) L-Glutamyl-tRNA(Glu) => (S)-4-Amino-5-oxopentanoate. Reaction R04109. No gene is listed for this step.
(2) (S)-4-Amino-5-oxopentanoate => 5-Aminolevulinate. Reaction R02272. No gene is listed for this step.
(3) 5-Aminolevulinate => Porphobilinogen. Reaction R00036 (hemB), as in step 4 of module M00121.
(4) Porphobilinogen => Hydroxymethylbilane. Reaction R00084 (hemC), as in step 5 of module M00121.
(5) Hydroxymethylbilane => Uroporphyrinogen III. Reaction R03165 (ACETK8_02350), as in step 6 of module M00121.
(6) Uroporphyrinogen III => Precorrin 2. 2 S-Adenosyl-L-methionine + Uroporphyrinogen III <=> 2 S-Adenosyl-L-homocysteine + Precorrin 2 (R03194, EC 2.1.1.107). Catalysed by uroporphyrin-III C-methyltransferase / precorrin-2 dehydrogenase / sirohydrochlorin ferrochelatase: cysG (ACETK8_14520).
(7) Precorrin 2 => Sirohydrochlorin. Precorrin 2 + NAD+ <=> Sirohydrochlorin + NADH + H+ (R03947, EC 1.3.1.76). Catalysed by uroporphyrin-III C-methyltransferase / precorrin-2 dehydrogenase / sirohydrochlorin ferrochelatase: cysG.
(8) Sirohydrochlorin => Siroheme. Siroheme + 2 H+ <=> Fe2+ + Sirohydrochlorin (R02864, EC 4.99.1.4). Catalysed by uroporphyrin-III C-methyltransferase / precorrin-2 dehydrogenase / sirohydrochlorin ferrochelatase: cysG.

## Thiamine biosynthesis, prokaryotes, AIR (+ DXP/glycine) => TMP/TPP (module M00895, partly present)
(1) Sulfur-carrier protein => Adenylyl-[sulfur-carrier protein]. Reaction R07459. No gene is listed for this step.
(2) Adenylyl-[sulfur-carrier protein] => Thiocarboxy-[sulfur-carrier protein]. Reaction R07461. No gene is listed for this step.
(3) New starting compound: Glycine => Iminoglycine. Glycine + Oxygen <=> Iminoglycine + Hydrogen peroxide (R07463, EC 1.4.3.19). Catalysed by glycine oxidase: ACETK8_12865.
(4) 1-Deoxy-D-xylulose 5-phosphate + Iminoglycine + Thiocarboxy-[sulfur-carrier protein] => 2-[(2R,5Z)-2-Carboxy-4-methylthiazol-5(2H)-ylidene]ethyl phosphate. 1-Deoxy-D-xylulose 5-phosphate + Iminoglycine + Thiocarboxy-[sulfur-carrier protein] <=> 2-[(2R,5Z)-2-Carboxy-4-methylthiazol-5(2H)-ylidene]ethyl phosphate + Sulfur-carrier protein + 2 H2O (R10247, EC 2.8.1.10). Catalysed by thiazole synthase: ACETK8_09540.
(5) 2-[(2R,5Z)-2-Carboxy-4-methylthiazol-5(2H)-ylidene]ethyl phosphate => 2-(2-Carboxy-4-methylthiazol-5-yl)ethyl phosphate. Reaction R09977. No gene is listed for this step.
(6) New starting compound: Aminoimidazole ribotide => 4-Amino-2-methyl-5-(phosphooxymethyl)pyrimidine. Aminoimidazole ribotide + S-Adenosyl-L-methionine <=> 4-Amino-2-methyl-5-(phosphooxymethyl)pyrimidine + 5'-Deoxyadenosine + L-Methionine + Formate + CO (R03472, EC 4.1.99.17). Catalysed by phosphomethylpyrimidine synthase: thiC (ACETK8_04605).
(7) 4-Amino-2-methyl-5-(phosphooxymethyl)pyrimidine => 4-Amino-5-hydroxymethyl-2-methylpyrimidine diphosphate. ATP + 4-Amino-2-methyl-5-(phosphooxymethyl)pyrimidine <=> ADP + 4-Amino-5-hydroxymethyl-2-methylpyrimidine diphosphate (R04509, EC 2.7.4.7). Catalysed by hydroxymethylpyrimidine/phosphomethylpyrimidine kinase: thiD (ACETK8_04835).
(8) 4-Amino-5-hydroxymethyl-2-methylpyrimidine diphosphate + 2-(2-Carboxy-4-methylthiazol-5-yl)ethyl phosphate => Thiamin monophosphate. 4-Amino-5-hydroxymethyl-2-methylpyrimidine diphosphate + 2-(2-Carboxy-4-methylthiazol-5-yl)ethyl phosphate <=> Thiamin monophosphate + Diphosphate + CO2 (R10712, EC 2.5.1.3). Catalysed by thiamine-phosphate pyrophosphorylase: ACETK8_01990, thiE (ACETK8_09320).
(9) Thiamin monophosphate => Thiamin diphosphate. ATP + Thiamin monophosphate <=> ADP + Thiamin diphosphate (R00617, EC 2.7.4.16). Catalysed by thiamine-monophosphate kinase: thiL (ACETK8_10355).

## Pyridoxal phosphate biosynthesis, erythrose-4P => pyridoxal-P (module M00124, partly present)
(1) D-Erythrose 4-phosphate <=> 4-Phospho-D-erythronate. Reaction R01825. No gene is listed for this step.
(2) 4-Phospho-D-erythronate <=> 2-Oxo-3-hydroxy-4-phosphobutanoate. Reaction R04210. No gene is listed for this step.
(3) 2-Oxo-3-hydroxy-4-phosphobutanoate <=> O-Phospho-4-hydroxy-L-threonine. O-Phospho-4-hydroxy-L-threonine + 2-Oxoglutarate <=> 2-Oxo-3-hydroxy-4-phosphobutanoate + L-Glutamate (R05085, EC 2.6.1.52). Catalysed by phosphoserine aminotransferase: ACETK8_06310.
(4) O-Phospho-4-hydroxy-L-threonine => 2-Amino-3-oxo-4-phosphonooxybutyrate. O-Phospho-4-hydroxy-L-threonine + NAD+ <=> 2-Amino-3-oxo-4-phosphonooxybutyrate + NADH + H+ (R05681, EC 1.1.1.262). Catalysed by 4-hydroxythreonine-4-phosphate dehydrogenase: pdxA (ACETK8_07775).
(5) 2-Amino-3-oxo-4-phosphonooxybutyrate => 3-Amino-2-oxopropyl phosphate. 2-Amino-3-oxo-4-phosphonooxybutyrate <=> 3-Amino-2-oxopropyl phosphate + CO2 (R07406, EC 1.1.1.262). Catalysed by 4-hydroxythreonine-4-phosphate dehydrogenase: pdxA.
(6) 3-Amino-2-oxopropyl phosphate => Pyridoxine phosphate. 3-Amino-2-oxopropyl phosphate + 1-Deoxy-D-xylulose 5-phosphate <=> Pyridoxine phosphate + Orthophosphate + 2 H2O (R05838, EC 2.6.99.2). Catalysed by pyridoxine 5-phosphate synthase: ACETK8_13945.
(7) Pyridoxine phosphate => Pyridoxal phosphate. Pyridoxine phosphate + Oxygen <=> Hydrogen peroxide + Pyridoxal phosphate (R00278, EC 1.4.3.5). Catalysed by pyridoxamine 5'-phosphate oxidase: pdxH (ACETK8_16090).

## C1-unit interconversion, prokaryotes (module M00140, partly present)
(1) Tetrahydrofolate => 5,10-Methylenetetrahydrofolate. 5,10-Methylenetetrahydrofolate + Glycine + H2O <=> Tetrahydrofolate + L-Serine (R00945, EC 2.1.2.1). Catalysed by glycine hydroxymethyltransferase: glyA (ACETK8_10320).
(2) 5,10-Methylenetetrahydrofolate <=> 5,10-Methenyltetrahydrofolate. 5,10-Methylenetetrahydrofolate + NADP+ <=> 5,10-Methenyltetrahydrofolate + NADPH (R01220, EC 1.5.1.5). Catalysed by methylenetetrahydrofolate dehydrogenase (NADP+) / methenyltetrahydrofolate cyclohydrolase: folD (ACETK8_07525).
(3) 5,10-Methenyltetrahydrofolate <=> 10-Formyltetrahydrofolate. 5,10-Methenyltetrahydrofolate + H2O <=> 10-Formyltetrahydrofolate + H+ (R01655, EC 3.5.4.9). Catalysed by methylenetetrahydrofolate dehydrogenase (NADP+) / methenyltetrahydrofolate cyclohydrolase: folD.
(4) 10-Formyltetrahydrofolate => Tetrahydrofolate. Reaction R00943. No gene is listed for this step.

## Further reactions
  Hydrogenobyrinate a,c diamide => Cob(II)yrinate a,c diamide. Hydrogenobyrinate a,c diamide + Cobalt ion + ATP + H2O <=> Cob(II)yrinate a,c diamide + Orthophosphate + ADP + H+ (R05227, EC 6.6.1.2). Catalysed by cobaltochelatase CobS: cobS (ACETK8_08550); cobaltochelatase CobT: cobT (ACETK8_03890).
  Demethylmenaquinol => Menaquinol. Demethylmenaquinol + S-Adenosyl-L-methionine <=> Menaquinol + S-Adenosyl-L-homocysteine (R09736, EC 2.1.1.163). Catalysed by demethylmenaquinone methyltransferase / 2-methoxy-6-polyprenyl-1,4-benzoquinol methylase: ACETK8_00275.
  Cob(II)yrinate a,c diamide => Adenosyl cobyrinate a,c diamide. 2 ATP + 2 Cob(II)yrinate a,c diamide + [Reduced NADPH---hemoprotein reductase] <=> 2 Triphosphate + 2 Adenosyl cobyrinate a,c diamide + [Oxidized NADPH---hemoprotein reductase] (R12184, EC 2.5.1.17). Catalysed by cob(I)alamin adenosyltransferase: ACETK8_02805.
  Coproporphyrin III => Fe-coproporphyrin III. Fe-coproporphyrin III + 2 H+ <=> Coproporphyrin III + Fe2+ (R11329, EC 4.99.1.9). Catalysed by protoporphyrin/coproporphyrin ferrochelatase: hemH.
  L-Tryptophan => L-Formylkynurenine. L-Tryptophan + Oxygen <=> L-Formylkynurenine (R00678, EC 1.13.11.11). Catalysed by tryptophan 2,3-dioxygenase: ACETK8_04070.
  Glycine => 5-Aminolevulinate. Succinyl-CoA + Glycine <=> 5-Aminolevulinate + CoA + CO2 (R00830, EC 2.3.1.37). Catalysed by 5-aminolevulinate synthase: hemA (ACETK8_10310).
  D-Glucose 1-phosphate => UDP-glucose. UTP + D-Glucose 1-phosphate <=> Diphosphate + UDP-glucose (R00289, EC 2.7.7.9). Catalysed by UTP--glucose-1-phosphate uridylyltransferase: ACETK8_01895.
  UDP-glucose => UDP-glucuronate. UDP-glucose + H2O + 2 NAD+ <=> UDP-glucuronate + 2 NADH + 2 H+ (R00286, EC 1.1.1.22). Catalysed by UDPglucose 6-dehydrogenase: ACETK8_17755.
  Chorismate => 4-Amino-4-deoxychorismate. Chorismate + L-Glutamine <=> 4-Amino-4-deoxychorismate + L-Glutamate (R01716, EC 2.6.1.85). Catalysed by para-aminobenzoate synthetase component I: ACETK8_19750.
  Phylloquinone => Phylloquinol. Phylloquinone + NADH + H+ <=> Phylloquinol + NAD+ (R03816, EC 1.6.5.2). Catalysed by NAD(P)H dehydrogenase (quinone): wrbA (ACETK8_11335).
  Heme => Heme O. Heme + H2O + trans,trans-Farnesyl diphosphate <=> Heme O + Diphosphate (R07411, EC 2.5.1.141). Catalysed by heme o synthase: cyoE (ACETK8_19035).
  Heme O => Heme A. Heme O + H2O + 2 Acceptor <=> Heme A + 2 Reduced acceptor (R07412, EC 1.17.99.9). Catalysed by heme a synthase: ACETK8_11075.
  GTP => 7,8-Dihydroneopterin 3'-triphosphate. GTP + H2O <=> 7,8-Dihydroneopterin 3'-triphosphate + Formate (R00424, EC 3.5.4.16). Catalysed by GTP cyclohydrolase IA: folE.
  7,8-Dihydroneopterin 3'-triphosphate => 6-Pyruvoyltetrahydropterin. 7,8-Dihydroneopterin 3'-triphosphate <=> 6-Pyruvoyltetrahydropterin + Triphosphate (R04286, EC 4.2.3.12). Catalysed by 6-pyruvoyltetrahydropterin/6-carboxytetrahydropterin synthase: ACETK8_05080.
  4-Methyl-5-(2-phosphooxyethyl)thiazole + 4-Amino-5-hydroxymethyl-2-methylpyrimidine diphosphate => Thiamin monophosphate. 4-Amino-5-hydroxymethyl-2-methylpyrimidine diphosphate + 4-Methyl-5-(2-phosphooxyethyl)thiazole <=> Diphosphate + Thiamin monophosphate (R03223, EC 2.5.1.3). Catalysed by thiamine-phosphate pyrophosphorylase: ACETK8_01990, thiE.
  Menaquinone => Menaquinol. Menaquinone + H+ + NADH <=> Menaquinol + NAD+ (R02964, EC 1.6.5.2). Catalysed by NAD(P)H dehydrogenase (quinone): wrbA.
  NAD+ => NADP+. ATP + NAD+ <=> ADP + NADP+ (R00104, EC 2.7.1.23). Catalysed by NAD+ kinase: ACETK8_12840.
  Dihydrofolate <=> Folate. Dihydrofolate + NAD+ <=> Folate + NADH + H+ (R02235, EC 1.5.1.3). Catalysed by dihydrofolate reductase: ACETK8_09940.
  Folate => Tetrahydrofolate. Tetrahydrofolate + 2 NAD+ <=> Folate + 2 NADH + 2 H+ (R00937, EC 1.5.1.3). Catalysed by dihydrofolate reductase: ACETK8_09940.
  Tetrahydrofolate <=> THF-L-glutamate. ATP + Tetrahydrofolate + L-Glutamate <=> ADP + Orthophosphate + THF-L-glutamate (R00942, EC 6.3.2.17). Catalysed by dihydrofolate synthase / folylpolyglutamate synthase: ACETK8_04400.
  Folate => Tetrahydrofolate. Tetrahydrofolate + 2 NADP+ <=> Folate + 2 NADPH + 2 H+ (R00940, EC 1.5.1.3). Catalysed by dihydrofolate reductase: ACETK8_09940.
  Dihydrofolate <=> Folate. Dihydrofolate + NADP+ <=> Folate + NADPH + H+ (R02236, EC 1.5.1.3). Catalysed by dihydrofolate reductase: ACETK8_09940.
  UDP-glucuronate <=> UDP-D-galacturonate (R01385, EC 5.1.3.6). Catalysed by UDP-glucuronate 4-epimerase: ACETK8_17750.
  4-Amino-5-hydroxymethyl-2-methylpyrimidine => 4-Amino-2-methyl-5-(phosphooxymethyl)pyrimidine. ATP + 4-Amino-5-hydroxymethyl-2-methylpyrimidine <=> ADP + 4-Amino-2-methyl-5-(phosphooxymethyl)pyrimidine (R03471, EC 2.7.1.49). Catalysed by hydroxymethylpyrimidine/phosphomethylpyrimidine kinase: thiD.
  Enzyme N6-(dihydrolipoyl)lysine <=> Enzyme N6-(lipoyl)lysine. Enzyme N6-(dihydrolipoyl)lysine + NAD+ <=> Enzyme N6-(lipoyl)lysine + NADH + H+ (R07618, EC 1.8.1.4). Catalysed by dihydrolipoyl dehydrogenase: lpdA (ACETK8_00580), lpdA (ACETK8_03500), lpdA (ACETK8_11445), lpdA (ACETK8_13475).
  L-Methionine => S-Adenosyl-L-methionine. Orthophosphate + Diphosphate + S-Adenosyl-L-methionine <=> ATP + L-Methionine + H2O (R00177, EC 2.5.1.6). Catalysed by S-adenosylmethionine synthetase: metK (ACETK8_02335).
  Cob(I)alamin => Cobamide coenzyme. ATP + Cob(I)alamin <=> Triphosphate + Cobamide coenzyme (R01492, EC 2.5.1.17). Catalysed by cob(I)alamin adenosyltransferase: ACETK8_02805.
  3-(4-Hydroxyphenyl)pyruvate => Homogentisate. 3-(4-Hydroxyphenyl)pyruvate + Oxygen <=> Homogentisate + CO2 (R02521, EC 1.13.11.27). Catalysed by 4-hydroxyphenylpyruvate dioxygenase: hppD (ACETK8_03855).
  L-Cysteine => [Enzyme]-S-sulfanylcysteine. [Enzyme]-cysteine + L-Cysteine <=> [Enzyme]-S-sulfanylcysteine + L-Alanine (R07460, EC 2.8.1.7). Catalysed by cysteine desulfurase: ACETK8_09685.
  7,8-Dihydrobiopterin => Tetrahydrobiopterin. Tetrahydrobiopterin + NADP+ <=> 7,8-Dihydrobiopterin + NADPH + H+ (R11765, EC 1.5.1.3). Catalysed by dihydrofolate reductase: ACETK8_09940.
  THF-polyglutamate <=> THF-polyglutamate. ATP + THF-polyglutamate(n) + L-Glutamate <=> ADP + Orthophosphate + THF-polyglutamate(n+1) (R04241, EC 6.3.2.17). Catalysed by dihydrofolate synthase / folylpolyglutamate synthase: ACETK8_04400.

## Modules complete in this genome
  Tetrahydrofolate biosynthesis, GTP => THF (M00126)
  Adenine ribonucleotide biosynthesis, IMP => ADP,ATP (M00049)
  Pyrimidine ribonucleotide biosynthesis, UMP => UDP/UTP,CDP/CTP (M00052)
  NAD biosynthesis, aspartate => quinolinate => NAD (M00115)
  Glutathione biosynthesis, glutamate => glutathione (M00118)
  Pantothenate biosynthesis, valine/L-aspartate => pantothenate (M00119)
  Coenzyme A biosynthesis, pantothenate => CoA (M00120)
  Lipoic acid biosynthesis, plants and bacteria, octanoyl-ACP => dihydrolipoyl-E2/H (M00881)
